AGORA2 Acinetobacter baumannii AB 2007 09 110 01 7: Peptide metabolism
Organism: Acinetobacter baumannii AB 2007 09 110 01 7
18 reactions and 6 genes.

1. Hydrolysis of L-alanyl-L-aspartate, EC 3.4.11.23
   L-alanyl-L-aspartate + H2O <-> L-alanine + L-aspartate  (cytosol)
   Genes: (B748_RS0107815 or B748_RS0115085) or B748_RS0112260 or (B748_RS0116870 or B748_RS0100165) or B748_RS0115355
   MetaNetX MNXR63966

2. Hydrolysis of L-alanyl-L-glutamine, EC 3.4.11.23
   L-alanyl-L-glutamine + H2O <-> L-alanine + L-glutamine  (cytosol)
   Genes: (B748_RS0115085 or B748_RS0107815) or B748_RS0112260 or (B748_RS0100165 or B748_RS0116870) or B748_RS0115355
   MetaNetX MNXR63967

3. Hydrolysis of L-alanyl-L-glutamate, EC 3.4.11.23
   L-alanyl-L-glutamate + H2O <-> L-alanine + L-glutamate  (cytosol)
   Genes: (B748_RS0107815 or B748_RS0115085) or B748_RS0112260 or (B748_RS0116870 or B748_RS0100165) or B748_RS0115355
   MetaNetX MNXR46338

4. Hydrolysis of L-alanylglycine, EC 3.4.11.23
   L-alanylglycine + H2O <-> L-alanine + Glycine  (cytosol)
   Genes: (B748_RS0115085 or B748_RS0107815) or B748_RS0112260 or (B748_RS0100165 or B748_RS0116870) or B748_RS0115355
   MetaNetX MNXR63968

5. Hydrolysis of L-alanyl-L-histidine, EC 3.4.11.23
   L-alanyl-L-histidine + H2O <-> L-alanine + L-histidine  (cytosol)
   Genes: (B748_RS0115085 or B748_RS0107815) or B748_RS0112260 or (B748_RS0100165 or B748_RS0116870) or B748_RS0115355
   MetaNetX MNXR63969

6. Hydrolysis of L-alanyl-L-leucine, EC 3.4.11.23
   L-alanyl-L-leucine + H2O <-> L-alanine + L-leucine  (cytosol)
   Genes: (B748_RS0115085 or B748_RS0107815) or B748_RS0112260 or (B748_RS0100165 or B748_RS0116870) or B748_RS0115355
   MetaNetX MNXR14387

7. Hydrolysis of L-alanyl-L-threonine, EC 3.4.11.23
   L-alanyl-L-threonine + H2O <-> L-alanine + L-threonine  (cytosol)
   Genes: (B748_RS0115085 or B748_RS0107815) or B748_RS0112260 or (B748_RS0116870 or B748_RS0100165) or B748_RS0115355
   MetaNetX MNXR80879

8. Hydrolysis of L-methionyl-L-alanine, EC 3.4.11.23
   H2O + L-methionyl-L-alanine <-> L-alanine + L-methionine  (cytosol)
   Genes: (B748_RS0115085 or B748_RS0107815) or B748_RS0112260 or (B748_RS0116870 or B748_RS0100165) or B748_RS0115355
   MetaNetX MNXR80876

9. Hydrolysis of Glycyl-L-methionine, EC 3.4.11.23
   Glycyl-L-methionine + H2O <-> Glycine + L-methionine  (cytosol)
   Genes: (B748_RS0107815 or B748_RS0115085) or B748_RS0112260 or (B748_RS0100165 or B748_RS0116870) or B748_RS0115355
   MetaNetX MNXR63965

10. Hydrolysis of Glycyl-L-asparagine, EC 3.4.11.23
   Glycyl-L-asparagine + H2O <-> L-asparagine + Glycine  (cytosol)
   Genes: (B748_RS0107815 or B748_RS0115085) or B748_RS0112260 or (B748_RS0100165 or B748_RS0116870) or B748_RS0115355
   MetaNetX MNXR63971

11. Hydrolysis of Glycyl-L-aspartate, EC 3.4.11.23
   Glycyl-L-aspartate + H2O <-> L-aspartate + Glycine  (cytosol)
   Genes: (B748_RS0115085 or B748_RS0107815) or B748_RS0112260 or (B748_RS0100165 or B748_RS0116870) or B748_RS0115355
   MetaNetX MNXR63975

12. Hydrolysis of Glycyl-L-glutamine, EC 3.4.11.23
   Glycyl-L-glutamine + H2O <-> L-glutamine + Glycine  (cytosol)
   Genes: (B748_RS0107815 or B748_RS0115085) or B748_RS0112260 or (B748_RS0100165 or B748_RS0116870) or B748_RS0115355
   MetaNetX MNXR63972

13. Hydrolysis of Glycyl-L-glutamate, EC 3.4.11.23
   Glycyl-L-glutamate + H2O <-> L-glutamate + Glycine  (cytosol)
   Genes: (B748_RS0115085 or B748_RS0107815) or B748_RS0112260 or (B748_RS0100165 or B748_RS0116870) or B748_RS0115355
   MetaNetX MNXR63973

14. Hydrolysis of Glycylleucine, EC 3.4.11.2
   Glycylleucine + H2O <-> Glycine + L-leucine  (cytosol)
   Genes: (B748_RS0115085 or B748_RS0107815) or B748_RS0112260 or (B748_RS0116870 or B748_RS0100165) or B748_RS0115355
   MetaNetX MNXR100349

15. Hydrolysis of Glycylphenylalanine, EC 3.4.11.2
   Glycylphenylalanine + H2O <-> Glycine + L-phenylalanine  (cytosol)
   Genes: (B748_RS0107815 or B748_RS0115085) or B748_RS0112260 or (B748_RS0100165 or B748_RS0116870) or B748_RS0115355
   MetaNetX MNXR100357

16. Hydrolysis of Prolylglycine, EC 3.4.13.18
   Glycylproline + H2O <-> Glycine + L-proline  (cytosol)
   Genes: (B748_RS0107815 or B748_RS0115085) or B748_RS0112260 or (B748_RS0116870 or B748_RS0100165) or B748_RS0115355
   MetaNetX MNXR100360

17. Hydrolysis of Glycyl-L-tyrosine, EC 3.4.11.23
   Glycyl-L-tyrosine + H2O <-> Glycine + L-tyrosine  (cytosol)
   Genes: (B748_RS0107815 or B748_RS0115085) or B748_RS0112260 or (B748_RS0116870 or B748_RS0100165) or B748_RS0115355
   MetaNetX MNXR29607

18. Gly-Cys aminopeptidase
   Gly-Cys + H2O -> L-cysteine + Glycine  (cytosol)
   Genes: (B748_RS0115085 or B748_RS0107815) or B748_RS0112260 or (B748_RS0116870 or B748_RS0100165) or B748_RS0115355
   MetaNetX MNXR29604